Nicotinate and nicotinamide metabolism in an organism or community that the file does not name
Subsystem of 1496.5997.PATRIC.KEGGprot.bhi (csbl/cdifficile_diet_interactions), a genome-scale metabolic model of an organism or community that the file does not name. It holds 16 reactions and 18 genes.
The model file names no subsystems; reactions are grouped by the subsystem or pathway that their identifiers have in BiGG, VMH, KEGG or MetaCyc, so a group may be only a fragment of its pathway.
Gene identifiers with a prefix, such as cdf:CD630_10490, appear to be sequence matches in KEGG and can belong to other species.

reaction | equation | compartment | EC | gene rule | PMID
Rxnbwi-19.X | ATP + NAD <=> NADP + ADP + H+ | cytosol | 2.7.1.23 | cdf:CD630_10490 | -
Maleamate Amidohydrolase | Maleate + NH3 <=> Maleamate + H2O | cytosol | 3.5.1.107 | hdf:AArcSl_1053 | -
L-Aspartate Oxidase | O2 + L-Aspartate => H2O2 + Iminoaspartate | cytosol | 1.4.3.16 | cdf:CD630_23710 | -
Quinolinate Synthase | Iminoaspartate + Glycerone-phosphate => 2 H2O + Phosphate + H+ + Quinolinate | cytosol | 2.5.1.72 | cdf:CD630_23720 | -
Nad(+) Synthetase | Deamido-NAD + ATP + NH3 => NAD + PPi + AMP + 2 H+ | cytosol | 6.3.1.5, 6.3.5.1 | cdf:CD630_07940 | -
Deamino-NAD+ nucleotidohydrolase | H2O + Deamido-NAD <=> AMP + 2 H+ + Nicotinate ribonucleotide | cytosol | 3.6.1.22, 3.6.1.9 | - | -
Nicotinate D-ribonucleotide phosphohydrolase | Nicotinate ribonucleotide + H2O => Phosphate + Nicotinate D-ribonucleoside | cytosol | 3.1.3.5 | csh:Closa_3590 or caqu:CAQU_08040 or tco:Theco_1499 or cdf:CD630_25370 | -
Nicotinate D-ribonucleoside:orthophosphate ribosyltransferase | Nicotinate D-ribonucleoside + Phosphate <=> Niacin + H+ + Ribose 1-phosphate | cytosol | 2.4.2.1 | cdc:CD196_1084 or ols:Olsu_1422 | -
Nicotinate Phosphoribosyltransferase | PPi + Nicotinate ribonucleotide <=> PRPP + Niacin | cytosol | 2.4.2.11 | aaxa:NCTC10138_01451 or cdf:CD630_35430 | -
Nicotinamidase | H2O + Nicotinamide <=> NH3 + Niacin | cytosol | 3.5.1.19, 3.5.1.4 | fia:NA23_04480 | -
nicotinate:NADP+ 6-oxidoreductase (hydroxylating) | H2O + NADP + Niacin <=> 6-Hydroxynicotinate + NADPH + H+ | cytosol | 1.17.1.5 | dor:Desor_1381 | -
N-Ribosylnicotinamide:orthophosphate ribosyltransferase | N-Ribosylnicotinamide + Phosphate <=> Nicotinamide + H+ + Ribose 1-phosphate | cytosol | 2.4.2.1 | cdc:CD196_1084 or ols:Olsu_1422 | -
Nicotinamide-D-ribonucleotide amidohydrolase | H2O + Nicotinamide ribonucleotide <=> NH3 + Nicotinate ribonucleotide | cytosol | 3.5.1.42 | cdf:CD630_14090 | -
Nicotinamide ribonucleotide phosphohydrolase | Nicotinamide ribonucleotide + H2O <=> Phosphate + N-Ribosylnicotinamide | cytosol | 3.1.3.5 | csh:Closa_3590 or caqu:CAQU_08040 or tco:Theco_1499 or cdf:CD630_25370 | -
N-ribosylnicotinamide ribohydrolase | H2O + N-Ribosylnicotinamide => beta-D-Ribofuranose + H+ + Nicotinamide | cytosol | 3.2.2.-, 3.2.2.1 | cdc:CD196_1605 | -
ATP:N-ribosylnicotinamide 5'-phosphotransferase | ATP + N-Ribosylnicotinamide <=> ADP + H+ + Nicotinamide ribonucleotide | cytosol | 2.7.1.22 | smf:Smon_0517 | -

Genes: cdc:CD196_1084, ols:Olsu_1422, csh:Closa_3590, caqu:CAQU_08040, tco:Theco_1499, cdf:CD630_25370, cdf:CD630_23720, aaxa:NCTC10138_01451, cdf:CD630_35430, cdf:CD630_10490, hdf:AArcSl_1053, cdf:CD630_14090, cdf:CD630_23710, fia:NA23_04480, cdf:CD630_07940, cdc:CD196_1605, smf:Smon_0517, dor:Desor_1381